Degradation of aromatic compounds - Salmonella enterica subsp. enterica serovar Typhi Ty2
KEGG pathway stt01220
Organism: Salmonella enterica subsp. enterica serovar Typhi Ty2 (Prokaryotes > Bacteria > Enterobacteria > Salmonella)
The steps and any description are KEGG's general ones. This genome's genes are matched to them by orthology.
Class: Pathway map

Microorganisms are known to be capable of degrading diverse chemical substances including man-made chemicals in the environment that are mostly aromatic compounds. This diagram illustrates combination patterns of reaction modules for biodegradation of aromatic compounds, consisting of three main types of ring dihydroxylation modules, followed by meta- or ortho-cleavage modules, together with an optional preprocessing module for converting methyl group to carboxyl group on the aromatic ring.

Homoprotocatechuate degradation, homoprotocatechuate => 2-oxohept-3-enedioate (module M00533, partly present):
1) 3,4-Dihydroxyphenylacetate => 2-Hydroxy-5-carboxymethylmuconate semialdehyde. 3,4-Dihydroxyphenylacetate + Oxygen <=> 2-Hydroxy-5-carboxymethylmuconate semialdehyde (R03303, EC 1.13.11.15). Catalysed by 3,4-dihydroxyphenylacetate 2,3-dioxygenase: hpcB (t1816).
2) 2-Hydroxy-5-carboxymethylmuconate semialdehyde => 5-Carboxymethyl-2-hydroxymuconate. Reaction R04418. No gene is listed for this step.
3) 5-Carboxymethyl-2-hydroxymuconate <=> 5-Carboxy-2-oxohept-3-enedioate (R04379, EC 5.3.3.10). Catalysed by 5-carboxymethyl-2-hydroxymuconate isomerase: hpcD (t1815).
4) 5-Carboxy-2-oxohept-3-enedioate => 2-Hydroxyhepta-2,4-dienedioate. 5-Carboxy-2-oxohept-3-enedioate <=> 2-Hydroxyhepta-2,4-dienedioate + CO2 (R04380, EC 4.1.1.68). Catalysed by 5-oxopent-3-ene-1,2,5-tricarboxylate decarboxylase / 2-hydroxyhepta-2,4-diene-1,7-dioate isomerase: hpaG (t1818).
5) 2-Hydroxyhepta-2,4-dienedioate => 2-Oxohept-3-enedioate. 2-Oxohept-3-enedioate <=> 2-Hydroxyhepta-2,4-dienedioate (R04134, EC 5.3.3.-). Catalysed by 5-oxopent-3-ene-1,2,5-tricarboxylate decarboxylase / 2-hydroxyhepta-2,4-diene-1,7-dioate isomerase: hpaG.

Further reactions:
- Acetaldehyde => Acetyl-CoA. Acetaldehyde + CoA + NAD+ <=> Acetyl-CoA + NADH + H+ (R00228, EC 1.2.1.10). Catalysed by acetaldehyde dehydrogenase / alcohol dehydrogenase: adh (t1660).
- Phenol => 4-Hydroxybenzoate. 4-Hydroxybenzoate <=> Phenol + CO2 (R01238, EC 4.1.1.61). Catalysed by vanillate/4-hydroxybenzoate decarboxylase subunit C: t2823; flavin prenyltransferase: ubiX (t0508), t2822; vanillate/4-hydroxybenzoate decarboxylase subunit D: t2824.
- 4-Hydroxyphenylacetate => 3,4-Dihydroxyphenylacetate. 4-Hydroxyphenylacetate + Oxygen + NADH + H+ <=> 3,4-Dihydroxyphenylacetate + NAD+ + H2O (R02698, EC 1.14.14.9). Catalysed by 4-hydroxyphenylacetate 3-monooxygenase: hpaB (t1820); flavin reductase (NADH): hpaC (t1821).
- 1-Hydroxymethylnaphthalene => 1-Naphthaldehyde. 1-Hydroxymethylnaphthalene + NAD+ <=> 1-Naphthaldehyde + NADH + H+ (R06917, EC 1.1.1.1). Catalysed by alcohol dehydrogenase: t3575; acetaldehyde dehydrogenase / alcohol dehydrogenase: adh; alcohol dehydrogenase, propanol-preferring: adhP (t1482).
- (2-Naphthyl)methanol => 2-Naphthaldehyde. (2-Naphthyl)methanol + NAD+ <=> 2-Naphthaldehyde + NADH + H+ (R06927, EC 1.1.1.1). Catalysed by alcohol dehydrogenase: t3575; acetaldehyde dehydrogenase / alcohol dehydrogenase: adh; alcohol dehydrogenase, propanol-preferring: adhP.
